One subsystem of Dyadobacter_sp_SG02 (AuReMe/HoloInteract), a genome-scale metabolic model of Dyadobacter sp. SG02: 3 reactions and 13 genes.

reaction | equation | compartment | EC | gene rule | PMID
3-oxoacyl-[acyl-carrier-protein] synthase | a 2,3,4-saturated fatty acyl-[acp] + a malonyl-[acp] + H+ -> a 3-oxoacyl-[acp] + CO2 + a soluble [acyl-carrier protein] | cytosol | - | (BMW93_RS25415) or (BMW93_RS11145) or (BMW93_RS02060) or (BMW93_RS12335) or (BMW93_RS26170) or (BMW93_RS09240) or (BMW93_RS25455) or (BMW93_RS30160) | -
3-ketoacyl-ACP reductase | a 3-oxoacyl-[acp] + NADPH + H+ -> a (3R)-3-hydroxyacyl-[acyl-carrier protein] + NADP+ | cytosol | - | (BMW93_RS16020) or (BMW93_RS03625) or (BMW93_RS25460) | -
3-hydroxyacyl-ACP dehydratase | a (3R)-3-hydroxyacyl-[acyl-carrier protein] -> a trans-2-enoyl-[acyl-carrier protein] + H2O | cytosol | - | (BMW93_RS25395) or (BMW93_RS08460) | -

Subsystem: fatty acid elongation -- saturated